One subsystem of blankName (saracardoso/Metabolic_Models), a genome-scale metabolic model of Homo sapiens: 13 reactions and 29 genes.

1. MAR04537, EC 1.14.16.4
   O2 + tetrahydrobiopterin + tryptophan => 4alpha-hydroxytetrahydrobiopterin + 5-hydroxy-L-tryptophan  (cytosol)
   Genes: TPH1 or TPH2

2. MAR04545, EC 4.1.1.28
   5-hydroxy-L-tryptophan + H+ => CO2 + serotonin  (cytosol)
   Genes: DDC
   Evidence: PMID 11513473

3. MAR04546, EC 2.3.1.87
   acetyl-CoA + serotonin => CoA + H+ + N-acetyl-serotonin  (cytosol)
   Genes: AANAT

4. MAR04547, EC 2.1.1.4
   N-acetyl-serotonin + SAM => H+ + melatonin + SAH  (cytosol)
   Genes: ASMT

5. MAR04548, EC 1.14.14.1
   6-hydroxymelatonin + H+ <=> hydroxide + melatonin  (cytosol)
   Genes: CYP1B1 or CYP1A1 or CYP1A2
   Evidence: PMID 12044950

6. MAR04552
   hydroxide + melatonin => melatonin radical  (cytosol)
   Evidence: PMID 12044950 Closed in the default model.

7. MAR04550, EC 1.13.11.52
   melatonin + O2 => formyl-N-acetyl-5-methoxykynurenamine  (cytosol)
   Genes: IDO1 or IDO2
   Evidence: PMID 12044950, 12044950 Closed in the default model.

8. MAR04558, EC 1.4.3.4
   H2O + O2 + serotonin => 5-hydroxyindoleacetaldehyde + H+ + H2O2 + NH3  (cytosol)
   Genes: MAOB or MAOA

9. MAR04559, EC 1.2.1.3
   5-hydroxyindoleacetaldehyde + H2O + NAD+ => 5-hydroxyindoleacetate + 2 H+ + NADH  (cytosol)
   Genes: ALDH3A2 or ALDH2 or ALDH1B1 or ALDH9A1 or ALDH7A1
   Evidence: PMID 8155713, 8605195 Closed in the default model.

10. MAR04560, EC 1.2.3.1
   5-hydroxyindoleacetaldehyde + H2O + O2 => 5-hydroxyindoleacetate + H+ + H2O2  (cytosol)
   Genes: AOX1
   Evidence: PMID 11569919, 16143537

11. MAR04561, EC 1.1.1.1
   5-hydroxyindoleacetaldehyde + H+ + NADPH <=> 5-hydroxytryptophol + NADP+  (cytosol)
   Genes: ADHFE1 or ADH6 or ADH1A or ADH7 or ADH1B or ADH5 or ADH4 or ADH1C
   Evidence: PMID 10336614, 10336614, 10336614

12. MAR04563, EC 2.1.1.6
   5-hydroxytryptophol + SAM => 5-methoxytryptophol + H+ + SAH  (cytosol)
   Genes: COMT or LRRC51 or TOMT
   Evidence: PMID 7743212, 11821057

13. MAR04553
   cyclic-3-hydroxymelatonin + H2O => hydroxide + melatonin radical  (cytosol)
   Evidence: PMID 12044950 Closed in the default model.

Subsystem: Serotonin and melatonin biosynthesis